Nitrogen cycle - Brucella melitensis bv. 3 Ether
KEGG pathway bmee01310
Organism: Brucella melitensis bv. 3 Ether (Prokaryotes > Bacteria > Alphaproteobacteria > Brucella)
Projected from a reference pathway through KEGG orthologs, so not all of it need apply to this organism.
Class: Pathway map

[Denitrification, nitrate => nitrogen (module M00529, complete in this genome)]
Step 1: Nitrate => Nitrite. Nitrite + Acceptor + H2O <=> Nitrate + Reduced acceptor (R00798, EC 1.7.99.-). Catalysed by nitrate reductase / nitrite oxidoreductase, alpha subunit: DK62_3102; nitrate reductase / nitrite oxidoreductase, beta subunit: narH (DK62_3103); nitrate reductase gamma subunit: narI (DK62_3105).
Step 2: Nitrite => Nitric oxide. Nitric oxide + H2O + Ferricytochrome c <=> Nitrite + Ferrocytochrome c + H+ (R00783, EC 1.7.2.1). Catalysed by nitrite reductase (NO-forming): nirK (DK62_3139). Alternatively: Nitric oxide + H2O + Oxidized azurin <=> Nitrite + Reduced azurin + H+ (R00785, EC 1.7.2.1). Catalysed by nitrite reductase (NO-forming): nirK.
Step 3: Nitric oxide => Nitrous oxide. 2 Nitric oxide + 2 Ferrocytochrome c + 2 H+ <=> Nitrous oxide + 2 Ferricytochrome c + H2O (R00294, EC 1.7.2.5). Catalysed by nitric oxide reductase subunit C: norC (DK62_3150); nitric oxide reductase subunit B: norB (DK62_3149).
Step 4: Nitrous oxide => Nitrogen. Nitrogen + 2 Ferricytochrome c + H2O <=> Nitrous oxide + 2 Ferrocytochrome c + 2 H+ (R02804, EC 1.7.2.4). Catalysed by nitrous-oxide reductase: nosZ (DK62_3125).

[Further reactions]
- Nitrate => Nitrite. Nitrate + Hydroquinone <=> Nitrite + Quinone + H2O (R09497, EC 1.7.5.1). Catalysed by nitrate reductase / nitrite oxidoreductase, alpha subunit: DK62_3102; nitrate reductase / nitrite oxidoreductase, beta subunit: narH; nitrate reductase gamma subunit: narI.

[Modules complete in this genome]
- Denitrification, nitrate => nitrogen (M00529)
